One subsystem of B_fragilis_enterotoxigenic (behzadk/ParaGEM), a genome-scale metabolic model of an organism or community that the file does not name: 5 reactions and 2 genes.
The model file names no subsystems; reactions are grouped by the subsystem or pathway that their identifiers have in BiGG, VMH, KEGG or MetaCyc, so a group may be only a fragment of its pathway.

reaction | equation | compartment | EC | gene rule | PMID
3 4 dihydroxyphenylacetate 2 3 dioxygenase | O2 + 3-4-Dihydroxyphenylacetate => H+ + 2-Hydroxy-5-carboxymethylmuconate-Semialdehyde | cytosol | 1.13.11.15 | ATCC43860_01568 | -
4 carboxy 2 hydroxymuconate 6 semialdehyde dehydrogenase | H2O + NAD+ + 2-Hydroxy-5-carboxymethylmuconate-Semialdehyde => 2 H+ + NADH + 5-Carboxymethyl-2-hydroxymuconate | cytosol | 1.2.1.60 | - | -
5 carboxy 2 oxohept 3 enedioate decarboxylation | H+ + 5-Carboxy-2-oxohept-3-enedioate => CO2 + 2-Hydroxyhepta-2-4-dienedioate | cytosol | - | ATCC43860_03955 | -
2hh24dd hydratase | H2O + 2-Hydroxyhepta-2-4-dienedioate => 4-Hydroxy-2-ketopimelate | cytosol | - | - | -
4h2kpi Lyase | 4-Hydroxy-2-ketopimelate => Pyruvate + Succinic semialdehyde | cytosol | 4.1.2.52 | - | -

Genes: ATCC43860_01568, ATCC43860_03955

Subsystem: 4 hydroxyphenylacetate catabolism